A KEGG organism pathway
Organism: Sediminibacterium longum (Prokaryotes > Bacteria > Bacteroidota > Sediminibacterium)
Projected from a reference pathway through KEGG orthologs, so not all of it need apply to this organism.
Only part of this genome's gene assignments is listed here.

Reactions
L-Aspartate => 4-Phospho-L-aspartate. ATP + L-Aspartate <=> ADP + 4-Phospho-L-aspartate (R00480, EC 2.7.2.4). Catalysed by bifunctional aspartokinase / homoserine dehydrogenase 1: thrA (KACHI17_22280).
(2S,4S)-4-Hydroxy-2,3,4,5-tetrahydrodipicolinate => 2,3,4,5-Tetrahydrodipicolinate. 2,3,4,5-Tetrahydrodipicolinate + NAD+ + H2O <=> (2S,4S)-4-Hydroxy-2,3,4,5-tetrahydrodipicolinate + NADH + H+ (R04198, EC 1.17.1.8). Catalysed by 4-hydroxy-tetrahydrodipicolinate reductase: dapB (KACHI17_10840).
(2S,4S)-4-Hydroxy-2,3,4,5-tetrahydrodipicolinate => 2,3,4,5-Tetrahydrodipicolinate. 2,3,4,5-Tetrahydrodipicolinate + NADP+ + H2O <=> (2S,4S)-4-Hydroxy-2,3,4,5-tetrahydrodipicolinate + NADPH + H+ (R04199, EC 1.17.1.8). Catalysed by 4-hydroxy-tetrahydrodipicolinate reductase: dapB.
2,3,4,5-Tetrahydrodipicolinate => N-Succinyl-2-L-amino-6-oxoheptanedioate. Succinyl-CoA + 2,3,4,5-Tetrahydrodipicolinate + H2O <=> CoA + N-Succinyl-2-L-amino-6-oxoheptanedioate (R04365, EC 2.3.1.117). Catalysed by 2,3,4,5-tetrahydropyridine-2,6-dicarboxylate N-succinyltransferase: KACHI17_11120.
L-Aspartate 4-semialdehyde => L-Homoserine. L-Homoserine + NAD+ <=> L-Aspartate 4-semialdehyde + NADH + H+ (R01773, EC 1.1.1.3). Catalysed by bifunctional aspartokinase / homoserine dehydrogenase 1: thrA.
L-Aspartate 4-semialdehyde => L-Homoserine. L-Homoserine + NADP+ <=> L-Aspartate 4-semialdehyde + NADPH + H+ (R01775, EC 1.1.1.3). Catalysed by bifunctional aspartokinase / homoserine dehydrogenase 1: thrA.
Phosphoenolpyruvate => Pyruvate. ATP + Pyruvate <=> ADP + Phosphoenolpyruvate (R00200, EC 2.7.1.40). Catalysed by pyruvate kinase: pyk (KACHI17_06020).
L-Threonine => 2-Oxobutanoate. L-Threonine <=> 2-Oxobutanoate + Ammonia (R00996, EC 4.3.1.19). Catalysed by threonine dehydratase: ilvA (KACHI17_22270).
L-Methionine => S-Adenosyl-L-methionine. Orthophosphate + Diphosphate + S-Adenosyl-L-methionine <=> ATP + L-Methionine + H2O (R00177, EC 2.5.1.6). Catalysed by S-adenosylmethionine synthetase: metK_1 (KACHI17_09290), metK_2 (KACHI17_12700).
Phenylpyruvate => L-Phenylalanine. L-Phenylalanine + 2-Oxoglutarate <=> Phenylpyruvate + L-Glutamate (R00694, EC 2.6.1.9). Catalysed by histidinol-phosphate aminotransferase: hisC_2 (KACHI17_10530).
3-(4-Hydroxyphenyl)pyruvate => L-Tyrosine. L-Tyrosine + 2-Oxoglutarate <=> 3-(4-Hydroxyphenyl)pyruvate + L-Glutamate (R00734, EC 2.6.1.9). Catalysed by histidinol-phosphate aminotransferase: hisC_2.
D-erythro-1-(Imidazol-4-yl)glycerol 3-phosphate => 3-(Imidazol-4-yl)-2-oxopropyl phosphate. D-erythro-1-(Imidazol-4-yl)glycerol 3-phosphate <=> 3-(Imidazol-4-yl)-2-oxopropyl phosphate + H2O (R03457, EC 4.2.1.19). Catalysed by imidazoleglycerol-phosphate dehydratase / histidinol-phosphatase: hisB (KACHI17_10500).
3-(Imidazol-4-yl)-2-oxopropyl phosphate => L-Histidinol phosphate. L-Histidinol phosphate + 2-Oxoglutarate <=> 3-(Imidazol-4-yl)-2-oxopropyl phosphate + L-Glutamate (R03243, EC 2.6.1.9). Catalysed by histidinol-phosphate aminotransferase: hisC_2.
L-Histidinol phosphate => L-Histidinol. L-Histidinol phosphate + H2O <=> L-Histidinol + Orthophosphate (R03013, EC 3.1.3.15). Catalysed by imidazoleglycerol-phosphate dehydratase / histidinol-phosphatase: hisB.
L-Serine => Pyruvate. L-Serine <=> Pyruvate + Ammonia (R00220, EC 4.3.1.19). Catalysed by threonine dehydratase: ilvA.

The pathway described above: Biosynthesis of amino acids - Sediminibacterium longum
KEGG pathway slog01230
Class: Pathway map

Modules complete in this genome
Isoleucine biosynthesis, threonine => 2-oxobutanoate => isoleucine (M00570)
